Cardiolipin Biosynthesis CL(10:0/a-13:0/16:0/23:0) (SMP0179219, PW180911)

Organism: Homo sapiens
Category: Metabolic

Summary
Cardiolipin (CL) is an important component of the inner mitochondrial membrane where it constitutes about 20% of the total lipid composition. It is essential for the optimal function of numerous enzymes that are involved in mitochondrial energy metabolism (Wikipedia). Cardiolipin biosynthesis occurs mainly in the mitochondria, but there also exists an alternative synthesis route for CDP-diacylglycerol that takes place in the endoplasmic reticulum. This second route may supplement this pathway. All membrane-localized enzymes are coloured dark green in the image. First, dihydroxyacetone phosphate (or glycerone phosphate) from glycolysis is used by the cytosolic enzyme glycerol-3-phosphate dehydrogenase [NAD(+)] to synthesize sn-glycerol 3-phosphate. Second, the mitochondrial outer membrane enzyme glycerol-3-phosphate acyltransferase esterifies an acyl-group to the sn-1 position of sn-glycerol 3-phosphate to form 1-acyl-sn-glycerol 3-phosphate (lysophosphatidic acid or LPA). Third, the enzyme 1-acyl-sn-glycerol-3-phosphate acyltransferase converts LPA into phosphatidic acid (PA or 1,2-diacyl-sn-glycerol 3-phosphate) by esterifying an acyl-group to the sn-2 position of the glycerol backbone. PA is then transferred to the inner mitochondrial membrane to continue cardiolipin synthesis. Fourth, magnesium-dependent phosphatidate cytidylyltransferase catalyzes the conversion of PA into CDP-diacylglycerol. Fifth, CDP-diacylglycerol--glycerol-3-phosphate 3-phosphatidyltransferase synthesizes phosphatidylglycerophosphate (PGP). Sixth, phosphatidylglycerophosphatase and protein-tyrosine phosphatase dephosphorylates PGP to form phosphatidylglycerol (PG). Last, cardiolipin synthase catalyzes the synthesis of cardiolipin by transferring a phosphatidyl group from a second CDP-diacylglycerol to PG. It requires a divalent metal cation cofactor.

Reactions among these elements
1. Dihydroxyacetone phosphate + NADH => Glycerol 3-phosphate + NAD; catalyst: Glycerol-3-phosphate dehydrogenase [NAD(+)], cytoplasmic (GPD1)
2. Decanoyl-CoA + Glycerol 3-phosphate => Coenzyme A + LysoPA(10:0/0:0); catalyst: Glycerol-3-phosphate acyltransferase (GPAM), glycerol-3-phosphate acyltransferase
3. LysoPA(10:0/0:0) + Anteisotridecanoyl-CoA => Coenzyme A + PA(10:0/a-13:0); catalyst: 1-Acyl-sn-glycerol-3-phosphate acyltransferase epsilon

Proteins
Glycerol-3-phosphate dehydrogenase [NAD(+)], cytoplasmic (GPD1, P21695); 1-Acyl-sn-glycerol-3-phosphate acyltransferase epsilon (AGPAT5, Q9NUQ2); Phosphatidate cytidylyltransferase 2 (CDS2, O95674); CDP-diacylglycerol--glycerol-3-phosphate 3-phosphatidyltransferase, mitochondrial (PGS1, Q32NB8); Phosphatidylglycerophosphatase and protein-tyrosine phosphatase 1 (PTPMT1, Q8WUK0); Cardiolipin synthase (CRLS1, Q9UJA2); Glycerol-3-phosphate acyltransferase

Genes in the diagram
GPAM

Metabolites
Anteisotridecanoyl-CoA; Coenzyme A; Cytidine monophosphate; Cytidine triphosphate; Decanoyl-CoA; Dihydroxyacetone phosphate; Glycerol 3-phosphate; Hydrogen Ion; LysoPA(10:0/0:0); NAD; NADH; PA(10:0/a-13:0); PG(16:0/16:0); Phosphate; Pyrophosphate; Water

References
PMID 16678169, PMID 21173190, PMID 22409430, PMID 18238778, PMID 24549054, PMID 7772607, PMID 14702039, PMID 17974005